Escherichia_coli_str_K_12_substr_MG1655.mat&Lactobacillus_plantarum_JDM1.mat (Aruldoss-Immanuel/Community_model): Biotin metabolism
Organism: Escherichia coli
21 reactions and 19 genes.

1. 8-amino-7-oxononanoate synthase
   L-alanine + H+ + Pimeloyl-CoA <=> 8-Amino-7-oxononanoate + CO2 + CoA  (unknownCompartment1)
   Genes: 511145.12.peg.802_org1

2. adenosylmethionine-8-amino-7-oxononanoate transaminase
   8-Amino-7-oxononanoate + S-Adenosyl-L-methionine <=> S-Adenosyl-4-methylthio-2-oxobutanoate + 7,8-Diaminononanoate  (unknownCompartment1)
   Genes: 511145.12.peg.800_org1

3. dethiobiotin synthase
   ATP + CO2 + 7,8-Diaminononanoate => ADP + Dethiobiotin + 3 H+ + phosphate  (unknownCompartment1)
   Genes: 511145.12.peg.1664_org1 or 511145.12.peg.804_org1

4. Biotin synthase
   S-Adenosyl-L-methionine + Dethiobiotin + Sulfur => Biotin + 5-Deoxyadenosine + H+ + L-methionine  (unknownCompartment1)
   Genes: 511145.12.peg.801_org1

5. 8-amino-7-oxononanoate synthase (pimeloyl-ACP)
   L-alanine + H+ + Pimeloyl-ACP <=> 8-Amino-7-oxononanoate + acyl carrier protein + CO2  (unknownCompartment1)
   Genes: 511145.12.peg.793_org1

6. biotin-[acetyl-CoA-carboxylase] ligase, irreversible
   Biotinyl-5-AMP + Diphosphate => ATP + Biotin + H+  (unknownCompartment1)
   Genes: 511145.12.peg.4090_org1

7. Biotin sulfoxide reductase
   d-biotin d-sulfoxide + H+ + NADH => Biotin + H2O + NAD+  (unknownCompartment1)
   Genes: 511145.12.peg.3664_org1

8. Biotin sulfoxide reductase
   d-biotin d-sulfoxide + H+ + NADPH => Biotin + H2O + NADP+  (unknownCompartment1)
   Genes: 511145.12.peg.3664_org1

9. biotin-carboxyl-carrier-protein:carbon-dioxide ligase (ADP-forming)
   Holocarboxylase (biotin covalent bound to Lys residue of apoC) + ATP + Bicarbonate => ADP + Carboxybiotin-carboxyl-carrier protein + H+ + phosphate  (unknownCompartment1)
   Genes: 511145.12.peg.3354_org1 and 511145.12.peg.3355_org1 and 511145.12.peg.4090_org1

10. Malonyl-CoA methyltransferase BioC
   S-Adenosyl-L-methionine + Malonyl-CoA => S-Adenosyl-L-homocysteine + Malonyl-CoA methyl ester  (unknownCompartment1)

11. Malonyl-CoA condensation catalyzed by FabH
   H+ + Malonyl-[acyl-carrier protein] + Malonyl-CoA methyl ester => 3-ketoglutaryl-ACP methyl ester + CO2 + CoA  (unknownCompartment1)
   Genes: 511145.12.peg.794_org1

12. 3-ketoacyl-ACP-reductase (FabG)
   3-ketoglutaryl-ACP methyl ester + H+ + NADPH => 3-hydroxyglutaryl-ACP methyl ester + NADP+  (unknownCompartment1)
   Genes: 511145.12.peg.794_org1

13. 3-hydroxyacyl-ACP-dehydratase (FabZ)
   3-hydroxyglutaryl-ACP methyl ester => Enoylglutaryl-ACP methyl ester + H2O  (unknownCompartment1)
   Genes: 511145.12.peg.794_org1

14. Enoyl-ACP-reductase (FabI)
   Enoylglutaryl-ACP methyl ester + H+ + NADPH => Glutaryl-ACP methyl ester + NADP+  (unknownCompartment1)
   Genes: 511145.12.peg.794_org1

15. Glutaryl-ACP condensation catalyzed by FabB or FabF
   Glutaryl-ACP methyl ester + H+ + Malonyl-[acyl-carrier protein] => 3-ketopimeloyl-ACP methyl ester + acyl carrier protein + CO2  (unknownCompartment1)
   Genes: 511145.12.peg.794_org1

16. 3-ketoacyl-ACP-reductase (FabG)
   3-ketopimeloyl-ACP methyl ester + H+ + NADPH => 3-hydroxypimeloyl-ACP methyl ester + NADP+  (unknownCompartment1)
   Genes: 511145.12.peg.794_org1

17. 3-hydroxyacyl-ACP-dehydratase (FabZ)
   3-hydroxypimeloyl-ACP methyl ester => Enoylpimeloyl-ACP methyl ester + H2O  (unknownCompartment1)
   Genes: 511145.12.peg.794_org1

18. Enoyl-ACP-reductase (FabI)
   Enoylpimeloyl-ACP methyl ester + H+ + NADPH => NADP+ + Pimeloyl-ACP methyl ester  (unknownCompartment1)
   Genes: 511145.12.peg.794_org1

19. Cleavage of ester from pimeloyl-ACP methyl ester (BioH)
   H2O + Pimeloyl-ACP methyl ester => H+ + methanol + Pimeloyl-ACP  (unknownCompartment1)
   Genes: 511145.12.peg.3490_org1

20. biotin-[acetyl-CoA-carboxylase] ligase, irreversible
   Biotinyl-5-AMP + Diphosphate => ATP + Biotin + H+  (unknownCompartment2)
   Genes: 644042.15.peg.726_org2 or 644042.15.peg.299_org2

21. biotin-carboxyl-carrier-protein:carbon-dioxide ligase (ADP-forming)
   Holocarboxylase (biotin covalent bound to Lys residue of apoC) + ATP + Bicarbonate => ADP + Carboxybiotin-carboxyl-carrier protein + H+ + phosphate  (unknownCompartment2)
   Genes: (644042.15.peg.537_org2 or 644042.15.peg.1444_org2 or 644042.15.peg.325_org2) and (644042.15.peg.1446_org2 or 644042.15.peg.538_org2) and (644042.15.peg.726_org2 or 644042.15.peg.299_org2) and (644042.15.peg.726_org2 or 644042.15.peg.299_org2)